EMBL GEMs Staphylococcus succinus 14BME20: Nitrogen metabolism
Organism: Staphylococcus succinus 14BME20
6 reactions and 4 genes.
The model file names no subsystems; reactions are grouped by the subsystem or pathway that their identifiers have in BiGG, VMH, KEGG or MetaCyc, so a group may be only a fragment of its pathway.

1. Allantoinase, EC 3.5.2.5
   Allantoin + H2O → Allantoate + H+  (cytosol)
   Genes: WP_073505079.1

2. Carbamate kinase, EC 2.7.2.2
   ATP + CO2 + Ammonium ⇌ ADP + Carbamoyl phosphate + 2 H+  (cytosol)
   Genes: WP_071331330.1

3. Nitric oxide dioxygenase, EC 1.14.12.17
   NADH + 2 Nitric oxide + 2 O2 → H+ + NAD+ + 2 Nitrate  (cytosol)
   Genes: WP_073505142.1

4. Nitric oxide dioxygenase, EC 1.14.12.17
   NADPH + 2 Nitric oxide + 2 O2 → H+ + NADP+ + 2 Nitrate  (cytosol)
   Genes: WP_073505142.1

5. Nitrite Reductase (Menaquinole-8, periplasm)
   3 Menaquinol 8 [cytosol] + 2 H+ [periplasm] + Nitrite [periplasm] → 3 Menaquinone 8 [cytosol] + 2 H2O [periplasm] + Ammonium [periplasm]

6. Ureidoglycolate hydrolase, EC 3.5.3.19
   2 H+ + H2O + (-)-Ureidoglycolate → CO2 + Glyoxylate + 2 Ammonium  (cytosol)
   Genes: PYW31_RS11945 [WP_046836869_1]